A KEGG organism pathway
Organism: Bacillus sp. BD59S (Prokaryotes > Bacteria > Bacilli > Bacillus)
Derived from the reference map by orthology, which does not show that the pathway is active here.
Only part of this genome's gene assignments is listed here.

Reaction sequence 1 (genes listed for only part of it)
Step 1: 2-Oxoglutarate + Enzyme N6-(lipoyl)lysine => [Dihydrolipoyllysine-residue succinyltransferase] S-succinyldihydrolipoyllysine. Reaction R00621 then R03316 or R01700.
Step 2: [Dihydrolipoyllysine-residue succinyltransferase] S-succinyldihydrolipoyllysine => Succinyl-CoA + Enzyme N6-(dihydrolipoyl)lysine. Succinyl-CoA + Enzyme N6-(dihydrolipoyl)lysine <=> CoA + [Dihydrolipoyllysine-residue succinyltransferase] S-succinyldihydrolipoyllysine (R02570, EC 2.3.1.61). Catalysed by 2-oxoglutarate dehydrogenase E2 component (dihydrolipoamide succinyltransferase): odhB (EKQ63_07980).
Step 3: Enzyme N6-(dihydrolipoyl)lysine => Enzyme N6-(lipoyl)lysine. Enzyme N6-(dihydrolipoyl)lysine + NAD+ <=> Enzyme N6-(lipoyl)lysine + NADH + H+ (R07618, EC 1.8.1.4). Catalysed by dihydrolipoyl dehydrogenase: lpdA (EKQ63_14680), lpdA (EKQ63_21085), lpdA (EKQ63_22085).
Step 4: Succinyl-CoA <=> Succinate. ATP + Succinate + CoA <=> ADP + Orthophosphate + Succinyl-CoA (R00405, EC 6.2.1.5). Catalysed by succinyl-CoA synthetase alpha subunit: sucD (EKQ63_20400).
Step 5: Succinate <=> Fumarate. Quinone + Succinate <=> Hydroquinone + Fumarate (R02164, EC 1.3.5.1). Catalysed by succinate dehydrogenase flavoprotein subunit: sdhA (EKQ63_24070); succinate dehydrogenase iron-sulfur subunit: sdhB (EKQ63_24065).
Step 6: Fumarate <=> (S)-Malate. (S)-Malate <=> Fumarate + H2O (R01082, EC 4.2.1.2). Catalysed by fumarate hydratase, class I: fumA (EKQ63_04090); fumarate hydratase, class II: fumC (EKQ63_10215).
Step 7: (S)-Malate <=> Oxaloacetate. (S)-Malate + NAD+ <=> Oxaloacetate + NADH + H+ (R00342, EC 1.1.1.37). Catalysed by malate dehydrogenase: mdh (EKQ63_24425).

Reaction sequence 2 (genes listed for only part of it)
Step 1: Acetyl-CoA + Oxaloacetate <=> Citrate. Citrate + CoA <=> Acetyl-CoA + H2O + Oxaloacetate (R00351, EC 2.3.3.1, 2.3.3.5). Catalysed by citrate synthase: mmgD (EKQ63_12745); 2-methylcitrate synthase: citZ (EKQ63_24435).
Step 2: Citrate => cis-Aconitate. Reaction R01325.
Step 3: cis-Aconitate => Isocitrate. Reaction R01900.
Step 4: Isocitrate => Glyoxylate. Isocitrate <=> Succinate + Glyoxylate (R00479, EC 4.1.3.1). Catalysed by isocitrate/methylisocitrate lyase: aceA (EKQ63_07300).
Step 5: Acetyl-CoA + Glyoxylate => (S)-Malate. Reaction R00472 or R00473 then R10612.
Step 6: (S)-Malate <=> Oxaloacetate. Reaction R00342 (mdh), as in step 7 of reaction sequence 1.

Reaction sequence 3 (genes listed for only part of it)
Step 1: D-Fructose 6-phosphate + D-Glyceraldehyde 3-phosphate <=> D-Erythrose 4-phosphate + D-Xylulose 5-phosphate (R01067, EC 2.2.1.1). Catalysed by transketolase: tkt (EKQ63_17665), tkt (EKQ63_19370).
Step 2: D-Erythrose 4-phosphate + D-Fructose 6-phosphate <=> Sedoheptulose 7-phosphate + D-Glyceraldehyde 3-phosphate. Reaction R08575.
Step 3: Sedoheptulose 7-phosphate + D-Glyceraldehyde 3-phosphate <=> D-Ribose 5-phosphate + D-Xylulose 5-phosphate (R01641, EC 2.2.1.1). Catalysed by transketolase: tkt.
Step 4: D-Xylulose 5-phosphate <=> D-Ribulose 5-phosphate. Reaction R01529.
Step 5: D-Ribulose 5-phosphate <=> D-Ribose 5-phosphate. D-Ribose 5-phosphate <=> D-Ribulose 5-phosphate (R01056, EC 5.3.1.6). Catalysed by ribose 5-phosphate isomerase A: rpiA (EKQ63_14785); ribose 5-phosphate isomerase B: rpiB (EKQ63_28050).

Reaction sequence 4
Step 1: L-Serine => O-Acetyl-L-serine. L-Serine + Acetyl-CoA <=> O-Acetyl-L-serine + CoA (R00586, EC 2.3.1.30). Catalysed by serine O-acetyltransferase: cysE (EKQ63_02270).
Step 2: O-Acetyl-L-serine + Hydrogen sulfide => L-Cysteine. O-Acetyl-L-serine + Hydrogen sulfide <=> L-Cysteine + Acetate (R00897, EC 2.5.1.47). Catalysed by cysteine synthase: cysK (EKQ63_02160), cysK (EKQ63_10525).

Reaction sequence 5 (genes listed for only part of it)
Step 1: beta-D-Glucose 6-phosphate => D-Glucono-1,5-lactone 6-phosphate. Reaction R02736 or R10907.
Step 2: D-Glucono-1,5-lactone 6-phosphate => 6-Phospho-D-gluconate. Reaction R02035.
Step 3: 6-Phospho-D-gluconate => D-Ribulose 5-phosphate. 6-Phospho-D-gluconate + NADP+ <=> D-Ribulose 5-phosphate + CO2 + NADPH + H+ (R01528, EC 1.1.1.44). Catalysed by 6-phosphogluconate dehydrogenase: gnd (EKQ63_12430), gnd (EKQ63_17660). Alternatively: 6-Phospho-D-gluconate + NAD+ <=> D-Ribulose 5-phosphate + CO2 + NADH + H+ (R10221, EC 1.1.1.343). Catalysed by 6-phosphogluconate dehydrogenase: gnd.
Step 4: D-Ribulose 5-phosphate <=> D-Xylulose 5-phosphate. Reaction R01529.
Step 5: From the product of step 3: D-Ribulose 5-phosphate <=> D-Ribose 5-phosphate. Reaction R01056 (rpiA, rpiB), as in step 5 of reaction sequence 3.
Step 6: D-Ribose 5-phosphate + D-Xylulose 5-phosphate <=> Sedoheptulose 7-phosphate + D-Glyceraldehyde 3-phosphate. Reaction R01641 (tkt), as in step 3 of reaction sequence 3.
Step 7: Sedoheptulose 7-phosphate + D-Glyceraldehyde 3-phosphate <=> D-Erythrose 4-phosphate + D-Fructose 6-phosphate. Reaction R08575.
Step 8: D-Erythrose 4-phosphate + D-Xylulose 5-phosphate <=> D-Fructose 6-phosphate + D-Glyceraldehyde 3-phosphate. Reaction R01067 (tkt), as in step 1 of reaction sequence 3.
Step 9: D-Fructose 6-phosphate <=> alpha-D-Glucose 6-phosphate. Reaction R13199.
Step 10: alpha-D-Glucose 6-phosphate => beta-D-Glucose 6-phosphate. Reaction R02739.

Reaction sequence 6 (genes listed for only part of it)
Step 1: Glycine + Lipoylprotein => [Protein]-S8-aminomethyldihydrolipoyllysine + CO2. Reaction R03425.
Step 2: [Protein]-S8-aminomethyldihydrolipoyllysine + Tetrahydrofolate <=> Dihydrolipoylprotein + 5,10-Methylenetetrahydrofolate + Ammonia (R04125, EC 2.1.2.10). Catalysed by glycine cleavage system T protein (aminomethyltransferase): gcvT (EKQ63_22425).
Step 3: Dihydrolipoylprotein => Lipoylprotein. Dihydrolipoylprotein + NAD+ <=> Lipoylprotein + NADH + H+ (R03815, EC 1.8.1.4). Catalysed by dihydrolipoyl dehydrogenase: lpdA.
Step 4: From the substrate of step 2: Glycine + Tetrahydrofolate => Ammonia + 5,10-Methylenetetrahydrofolate. Glycine + Tetrahydrofolate + NAD+ <=> 5,10-Methylenetetrahydrofolate + Ammonia + CO2 + NADH + H+ (R01221, EC 1.4.1.27). Catalysed by dihydrolipoyl dehydrogenase: lpdA; glycine cleavage system T protein (aminomethyltransferase): gcvT; glycine cleavage system H protein: gcvH (EKQ63_26500).

Further reactions
Crotonoyl-CoA <=> (S)-3-Hydroxybutanoyl-CoA. (S)-3-Hydroxybutanoyl-CoA <=> Crotonoyl-CoA + H2O (R03026, EC 4.2.1.150). Catalysed by short-chain-enoyl-CoA hydratase: EKQ63_13605.
3-Phospho-D-glyceroyl phosphate <=> D-Glyceraldehyde 3-phosphate. D-Glyceraldehyde 3-phosphate + Orthophosphate + NAD+ <=> 3-Phospho-D-glyceroyl phosphate + NADH + H+ (R01061, EC 1.2.1.12). Catalysed by glyceraldehyde 3-phosphate dehydrogenase (phosphorylating): gap (EKQ63_27130).
D-Fructose 1,6-bisphosphate => D-Fructose 6-phosphate. D-Fructose 1,6-bisphosphate + H2O <=> D-Fructose 6-phosphate + Orthophosphate (R00762, EC 3.1.3.11). Catalysed by fructose-1,6-bisphosphatase II: glpX (EKQ63_26345), glpX (EKQ63_28125).
Pyruvate => Oxaloacetate. ATP + Pyruvate + HCO3- <=> ADP + Orthophosphate + Oxaloacetate (R00344, EC 6.4.1.1). Catalysed by pyruvate carboxylase: pyc (EKQ63_20965).
D-Fructose 6-phosphate => D-Fructose 1,6-bisphosphate. ATP + D-Fructose 6-phosphate <=> ADP + D-Fructose 1,6-bisphosphate (R00756, EC 2.7.1.11). Catalysed by 6-phosphofructokinase 1: EKQ63_24465.
Glycine => L-Serine. 5,10-Methylenetetrahydrofolate + Glycine + H2O <=> Tetrahydrofolate + L-Serine (R00945, EC 2.1.2.1). Catalysed by glycine hydroxymethyltransferase: glyA (EKQ63_28040).
Acetyl phosphate <=> Acetyl-CoA. Acetyl-CoA + Orthophosphate <=> CoA + Acetyl phosphate (R00230, EC 2.3.1.8). Catalysed by phosphate acetyltransferase: pta (EKQ63_28415).
Propanoyl-CoA => Propenoyl-CoA. Electron-transferring flavoprotein + Propanoyl-CoA <=> Reduced electron-transferring flavoprotein + Propenoyl-CoA (R04432, EC 1.3.8.1). Catalysed by butyryl-CoA dehydrogenase: acdA (EKQ63_28165).
Oxaloacetate => Phosphoenolpyruvate. ATP + Oxaloacetate <=> ADP + Phosphoenolpyruvate + CO2 (R00341, EC 4.1.1.49). Catalysed by phosphoenolpyruvate carboxykinase (ATP): pckA (EKQ63_25355).
3-Phosphonooxypyruvate => O-Phospho-L-serine. O-Phospho-L-serine + 2-Oxoglutarate <=> 3-Phosphonooxypyruvate + L-Glutamate (R04173, EC 2.6.1.52). Catalysed by phosphoserine aminotransferase: serC (EKQ63_17150).
Pyruvate => Acetyl-CoA. Pyruvate + CoA + NAD+ <=> Acetyl-CoA + CO2 + NADH + H+ (R00209, EC 1.2.1.104). Catalysed by dihydrolipoyl dehydrogenase: lpdA.
Butanoyl-CoA => Crotonoyl-CoA. Butanoyl-CoA + FAD <=> FADH2 + Crotonoyl-CoA (R01175, EC 1.3.8.1). Catalysed by butyryl-CoA dehydrogenase: acdA.
2-Oxoglutarate => Succinyl-CoA. 2-Oxoglutarate + CoA + NAD+ <=> Succinyl-CoA + CO2 + NADH + H+ (R08549, EC 1.2.1.105). Catalysed by dihydrolipoyl dehydrogenase: lpdA; 2-oxoglutarate dehydrogenase E2 component (dihydrolipoamide succinyltransferase): odhB.
L-Serine => Ammonia + Pyruvate. L-Serine <=> Pyruvate + Ammonia (R00220, EC 4.3.1.19). Catalysed by threonine dehydratase: ilvA (EKQ63_10605), tdcB (EKQ63_13300).
D-Gluconic acid => 6-Phospho-D-gluconate. ATP + D-Gluconic acid <=> ADP + 6-Phospho-D-gluconate (R01737, EC 2.7.1.12). Catalysed by gluconokinase: gntK (EKQ63_12420), gntK (EKQ63_17645).
Links beta-D-Glucose and D-Glucono-1,5-lactone. beta-D-Glucose + NAD+ <=> D-Glucono-1,5-lactone + NADH + H+ (R01520, EC 1.1.1.47). Catalysed by glucose 1-dehydrogenase: EKQ63_25085.
Links beta-D-Glucose and D-Glucono-1,5-lactone. beta-D-Glucose + NADP+ <=> D-Glucono-1,5-lactone + NADPH + H+ (R01521, EC 1.1.1.47). Catalysed by glucose 1-dehydrogenase: EKQ63_25085.

Other genes on the map
prpB (EKQ63_12755): methylisocitrate lyase [K03417; EC 4.1.3.30]

Name of this pathway: Carbon metabolism - Bacillus sp. BD59S
KEGG pathway babd01200
Class: Pathway map

Modules complete in this genome
Cysteine biosynthesis, serine => cysteine (M00021)
Citrate cycle, first carbon oxidation, oxaloacetate => 2-oxoglutarate (M00010)
Citrate cycle, second carbon oxidation, 2-oxoglutarate => oxaloacetate (M00011)
Glyoxylate cycle (M00012)
Glycolysis, core module involving three-carbon compounds (M00002)
Glycolysis (Embden-Meyerhof pathway), glucose => pyruvate (M00001)
Pentose phosphate pathway, non-oxidative phase, fructose-6P => ribose-5P (M00007)
Phosphate acetyltransferase-acetate kinase pathway, acetyl-CoA => acetate (M00579)
Methylcitrate cycle (M00982)
